filtered-Reactions.tbl (DriesClose/Validation-PaRMMoSaHN): L-phenylalanine degradation III
Organism: an organism or community that the file does not name
20 reactions and 12 genes.

reaction | equation | compartment | EC | gene rule | PMID
rxn00483_c0: L-Tryptophan:2-oxoglutarate aminotransferase | 2-Oxoglutarate + L-Tryptophan <-> L-Glutamate + Indolepyruvate | cytosol | 2.6.1.1, 2.6.1.57, 2.6.1.27 | EGBHEG_00200 or EGBHEG_09735 or EGBHEG_10665 | -
rxn00493_c0: L-Phenylalanine:2-oxoglutarate aminotransferase | 2-Oxoglutarate + L-Phenylalanine <-> L-Glutamate + Phenylpyruvate | cytosol | 2.6.1.1, 2.6.1.57, 2.6.1.27 | EGBHEG_00200 or EGBHEG_09735 or EGBHEG_10665 | -
rxn01947_c0: 5-Hydroxy-L-tryptophan:2-oxoglutarate aminotransferase | 2-Oxoglutarate + 5-Hydroxy-L-tryptophan <-> L-Glutamate + 5-Hydroxyindolepyruvate | cytosol | 2.6.1.1, 2.6.1.57, 2.6.1.27 | EGBHEG_00200 or EGBHEG_09735 or EGBHEG_10665 | -
rxn00543_c0: Ethanol:NAD+ oxidoreductase | NAD + Ethanol <-> H+ + NADH + Acetaldehyde | cytosol | 1.1.1.1 | EGBHEG_02120 or EGBHEG_22150 or EGBHEG_23635 | -
rxn00763_c0: Glycerol:NAD+ oxidoreductase | NAD + Glycerol <-> H+ + NADH + D-Glyceraldehyde | cytosol | 1.1.1.1 | EGBHEG_00935 or EGBHEG_01455 or EGBHEG_02120 or EGBHEG_03285 or EGBHEG_11475 or EGBHEG_22150 or EGBHEG_23635 | -
rxn01530_c0: Retinol:NAD+ oxidoreductase | NAD + Retinol <-> H+ + NADH + Retinal | cytosol | 1.1.1.1 | EGBHEG_02120 or EGBHEG_22150 or EGBHEG_23635 | -
rxn01710_c0: Propane-1,3-diol:NAD+ 1-oxidoreductase | H+ + NADH + Propanal <-> NAD + Optal | cytosol | 1.1.1.1 | EGBHEG_02120 or EGBHEG_09470 or EGBHEG_12345 or EGBHEG_22150 or EGBHEG_23635 | -
rxn01902_c0: Phenylethylalcohol:NAD+ oxidoreductase | NAD + 2-phenylethanol <-> H+ + NADH + alpha-Tolualdehyde | cytosol | 1.1.1.1 | EGBHEG_02120 or EGBHEG_22150 or EGBHEG_23635 | -
rxn02996_c0: 4-Hydroxyphenylethanol:NAD+ oxidoreductase | NAD + Tyrosol <-> H+ + NADH + 4-Hydroxyphenylacetaldehyde | cytosol | 1.1.1.1 | EGBHEG_02120 or EGBHEG_22150 or EGBHEG_23635 | -
rxn03282_c0: rxn03282 | NAD + 5beta-Cholestane-3alpha,7alpha,26-triol <-> H+ + NADH + 3alpha,7alpha-Dihydroxy-5beta-cholestan-26-al | cytosol | 1.1.1.1 | EGBHEG_02120 or EGBHEG_22150 or EGBHEG_23635 | -
rxn03333_c0: 3,4-Dihydroxyphenylethyleneglycol:NAD+ oxidoreductase | NAD + 3,4-Dihydroxyphenylethyleneglycol <-> H+ + NADH + 3,4-Dihydroxymandelaldehyde | cytosol | 1.1.1.1 | EGBHEG_02120 or EGBHEG_22150 or EGBHEG_23635 | -
rxn03955_c0: 3-Methylbutanol:NAD(P) oxidoreductase | NAD + Isoamyl alcohol <-> H+ + NADH + 3-Methylbutanal | cytosol | 1.1.1.1 | EGBHEG_02120 or EGBHEG_22150 or EGBHEG_23635 | -
rxn04726_c0: 1-hydroxymethylnaphthalene:NAD+ oxidoreductase | NAD + 1-Naphthalenemethanol <-> H+ + NADH + 1-Naphthaldehyde | cytosol | 1.1.1.1 | EGBHEG_02120 or EGBHEG_22150 or EGBHEG_23635 | -
rxn04736_c0: (2-naphthyl)methanol:NAD+ oxidoreductase | NAD + (2-Naphthyl)methanol <-> H+ + NADH + 2-Naphthaldehyde | cytosol | 1.1.1.1 | EGBHEG_02120 or EGBHEG_22150 or EGBHEG_23635 | -
rxn04908_c0: Trichloroethanol:NAD+ oxidoreductase | H+ + NADH + Chloral hydrate -> H2O + NAD + Trichloroethanol | cytosol | 1.1.1.1 | EGBHEG_02120 or EGBHEG_22150 or EGBHEG_23635 | -
rxn11809_c0: alcophosphamide:NAD+ oxidoreductase | H+ + NADH + Aldophosphamide <-> NAD + Alcophosphamide | cytosol | 1.1.1.1 | EGBHEG_02120 or EGBHEG_22150 or EGBHEG_23635 | -
rxn11834_c0: 2-phenyl-1,3-propanediol monocarbamate:NAD+ oxidoreductase | NAD + 2-Phenyl-1,3-propanediol monocarbamate <-> H+ + NADH + 3-Carbamoyl-2-phenylpropionaldehyde | cytosol | 1.1.1.1 | EGBHEG_02120 or EGBHEG_22150 or EGBHEG_23635 | -
rxn11838_c0: 4-hydroxy-5-phenyltetrahydro-1,3-oxazin-2-one:NAD+ oxidoreductase | NAD + 4-Hydroxy-5-phenyltetrahydro-1,3-oxazin-2-one <-> H+ + NADH + 5-Phenyl-1,3-oxazinane-2,4-dione | cytosol | 1.1.1.1 | EGBHEG_02120 or EGBHEG_22150 or EGBHEG_23635 | -
rxn14054_c0: trans-3-Chloro-2-propene-1-ol:NAD+ oxidoreductase | NAD + trans-3-Chloro-2-propene-1-ol <-> H+ + NADH + 3-Chloroallyl aldehyde | cytosol | 1.1.1.1 | EGBHEG_02120 or EGBHEG_22150 or EGBHEG_23635 | -
rxn14089_c0: cis-3-Chloro-2-propene-1-ol:NAD+ oxidoreductase | NAD + cis-3-Chloro-2-propene-1-ol <-> H+ + NADH + cis-3-Chloroallyl aldehyde | cytosol | 1.1.1.1 | EGBHEG_02120 or EGBHEG_22150 or EGBHEG_23635 | -